Pseudomonas_aeruginosa_W60856_SEED_model (liaochen1988/Source_code_for_Pseudomonas_Metabolomics_Paper): One carbon pool by folate
Organism: Pseudomonas aeruginosa
10 reactions and 7 genes.
The model file names no subsystems; reactions are grouped by the subsystem or pathway that their identifiers have in BiGG, VMH, KEGG or MetaCyc, so a group may be only a fragment of its pathway.

reaction | equation | compartment | EC | gene rule | PMID
5-methyltetrahydrofolate:NADP+ oxidoreductase | NADP + 5-Methyltetrahydrofolate <=> NADPH + H+ + 5-10-Methylenetetrahydrofolate | cytosol_0 | 1.5.1.20 | fig|287.6620.peg.462 | -
5,10-methylenetetrahydrofolate:NADP+ oxidoreductase | NADP + 5-10-Methylenetetrahydrofolate <=> NADPH + 5-10-Methenyltetrahydrofolate | cytosol_0 | 1.5.1.5 | fig|287.6620.peg.4102 and fig|287.6620.peg.4102 | -
5,10-Methenyltetrahydrofolate 5-hydrolase(decyclizing) | H2O + 5-10-Methenyltetrahydrofolate <=> H+ + 10-Formyltetrahydrofolate | cytosol_0 | 3.5.4.9 | fig|287.6620.peg.4102 and fig|287.6620.peg.4102 | -
rxn03005 | 2 H+ + Tetrahydrofolate + N-Formyl-GAR <=> H2O + 5-10-Methenyltetrahydrofolate + GAR | cytosol_0 | 2.1.2.2 | fig|287.6620.peg.1822 | -
S Aminomethyldihydrolipoylprotein 6S tetrahydrofolate aminomethyltransferase ammonia forming | H2O + 5-10-Methenyltetrahydrofolate <=> H+ + 5-Formyltetrahydrofolate | cytosol_0 | 2.1.2.10 | fig|287.6620.peg.1822 | -
5-Formyltetrahydrofolate:L-glutamate N-formiminotransferase | L-Glutamate + 5-Formyltetrahydrofolate <=> H+ + Tetrahydrofolate + N-Formyl-L-glutamate | cytosol_0 | 2.1.2.5 | fig|287.6620.peg.18 | -
5,6,7,8-Tetrahydrofolate:NADP+ oxidoreductase | NADP + Tetrahydrofolate <=> NADPH + H+ + Dihydrofolate | cytosol_0 | 1.5.1.3 | fig|287.6620.peg.2099 or fig|287.6620.peg.379 | -
Dihydrofolate:NADP+ oxidoreductase | NADP + Dihydrofolate <=> NADPH + H+ + Folate | cytosol_0 | 1.5.1.3 | fig|287.6620.peg.2099 or fig|287.6620.peg.379 | -
5-Formyltetrahydrofolate cyclo-ligase (ADP-forming) | ATP + 5-Formyltetrahydrofolate => ADP + Phosphate + 5-10-Methenyltetrahydrofolate | cytosol_0 | 6.3.3.2 | fig|287.6620.peg.6154 | -
5-methyltetrahydrofolate:NAD+ oxidoreductase | NAD + 5-Methyltetrahydrofolate <=> NADH + H+ + 5-10-Methylenetetrahydrofolate | cytosol_0 | 1.5.1.20 | fig|287.6620.peg.462 | -

Genes: fig|287.6620.peg.462, fig|287.6620.peg.4102, fig|287.6620.peg.18, fig|287.6620.peg.6154, fig|287.6620.peg.1822, fig|287.6620.peg.2099, fig|287.6620.peg.379